Valine, leucine, and isoleucine metabolism in Campylobacter jejuni subsp jejuni LMG 23211
Subsystem of AGORA2 Campylobacter jejuni subsp jejuni LMG 23211, a genome-scale metabolic model of Campylobacter jejuni subsp jejuni LMG 23211, version 2.01. It holds 23 reactions and 15 genes.

- (R)-2,3-Dihydroxy-3-methylbutanoate -> 3-methyl-2-oxobutanoate + H2O in the cytosol. dihydroxy-acid dehydratase (2,3-dihydroxy-3-methylbutanoate) (EC 4.2.1.9), encoded by 889238.3.886.peg. MetaNetX MNXR68691.
- 3-Carboxy-3-hydroxy-4-methylpentanoate + CoA + H+ <-> 3-methyl-2-oxobutanoate + Acetyl-CoA + H2O in the cytosol. 3-methyl-2-oxobutanoate synthase (EC 2.3.3.13, 4.1.3.12), encoded by 889238.3.869.peg. MetaNetX MNXR3135.
- 2-Oxoglutarate + L-valine <-> 3-methyl-2-oxobutanoate + L-glutamate in the cytosol. Valine Transaminase (EC 2.6.1.42, 2.6.1.6), encoded by 889238.3.460_18.peg. KEGG R01214; MetaNetX MNXR96230.
- 2-Oxoglutarate + L-isoleucine <-> 3-methyl-2-oxopentanoate + L-glutamate in the cytosol. Isoleucine Transaminase (EC 2.6.1.42), encoded by 889238.3.460_18.peg. Rhea 24804; KEGG R02199; MetaNetX MNXR96228.
- 3-methyl-2-oxopentanoate + CoA + NAD+ -> 2-methylbutanoyl-CoA(4-) + CO2 + NADH in the cytosol. 2-oxoisovalerate dehydrogenase (acylating; 3-methyl-2-oxopentanoate) (EC 1.2.1.25), no gene assigned. MetaNetX MNXR79602.
- 2-Oxoglutarate + L-leucine <-> 4-methyl-2-oxopentanoate + L-glutamate in the cytosol. Leucine Transaminase (EC 2.6.1.42, 2.6.1.6, 2.6.1.67), encoded by 889238.3.460_18.peg. Rhea 18324; KEGG R01090; MetaNetX MNXR96229.
- 4-methyl-2-oxopentanoate + CoA + NAD+ <-> CO2 + Isovaleryl-CoA + NADH in the cytosol. 2-oxoisovalerate dehydrogenase (acylating; 4-methyl-2-oxopentaoate) (EC 1.2.1.25), no gene assigned. MetaNetX MNXR3955.
- D-erythro-3-Methylmalate + NAD+ -> 2-Oxobutanoate + CO2 + NADH in the cytosol. (2R,3S)-3-methylmalate:NAD+ oxidoreductase, encoded by 889238.3.868.peg.
- 2-Oxobutanoate + Hydroxy ethyl Thiamin diphosphate <-> (S)-2-Aceto-2-hydroxybutanoate + Thiamine diphosphate in the cytosol. (S)-2-Aceto-2-hydroxybutanoate pyruvate-lyase (carboxylating) (EC 2.2.1.6), encoded by 889238.3.243_7.peg or 889238.3.244_6.peg. MetaNetX MNXR79679.
- (S)-2-Aceto-2-hydroxybutanoate <-> (R)-3-Hydroxy-3-methyl-2-oxopentanoate in the cytosol. (S)-2-Aceto-2-hydroxybutanoate isomerase (EC 1.1.1.86, 5.4.99.3), encoded by (WP_002921147.1 or CJE96_RS01705) or (CJE96_RS01705 or WP_002921147.1). MetaNetX MNXR76597.
- (R)-2,3-Dihydroxy-3-methylpentanoate + NADP+ <-> (R)-3-Hydroxy-3-methyl-2-oxopentanoate + H+ + NADPH in the cytosol. (R)-2,3-Dihydroxy-3-methylpentanoate:NADP+ oxidoreductase (EC 1.1.1.86), encoded by (WP_002921147.1 or CJE96_RS01705) or (WP_002921147.1 or CJE96_RS01705). MetaNetX MNXR83171.
- (S)-2-Aceto-2-hydroxybutanoate + H+ + NADPH <-> (R)-2,3-Dihydroxy-3-methylpentanoate + NADP+ in the cytosol. ketol-acid reductoisomerase (2-Acetolactate) (EC 1.1.1.86), encoded by 889238.3.1392.peg.
- (R)-2,3-Dihydroxy-3-methylpentanoate -> 3-methyl-2-oxopentanoate + H2O in the cytosol. Dihydroxy-acid dehydratase (2,3-dihydroxy-3-methylpentanoate) (EC 4.2.1.9), encoded by 889238.3.886.peg. MetaNetX MNXR79704.
- H+ + Pyruvate + Thiamine diphosphate -> CO2 + Hydroxy ethyl Thiamin diphosphate in the cytosol. pyruvatethiamin diphosphate acetaldehydetransferase (EC 2.2.1.6), encoded by (CJE96_RS07395 and (WP_002921567.1 or CJE96_RS07400)) or WP_002866451.1. MetaNetX MNXR73600.
- (S)-2-Acetolactate + Thiamine diphosphate <-> Hydroxy ethyl Thiamin diphosphate + Pyruvate in the cytosol. 2-Acetolactate pyruvate-lyase (carboxylating) (EC 2.2.1.6), encoded by 889238.3.243_7.peg or 889238.3.244_6.peg. MetaNetX MNXR70454.
- H+ + 2 Pyruvate -> (S)-2-Acetolactate + CO2 in the cytosol. acetolactate synthase (EC 2.2.1.6), encoded by WP_002866451.1. MetaNetX MNXR68259.
- (S)-2-Acetolactate <-> 2-Oxo-3-hydroxyisovalerate in the cytosol. (S)-2-Acetolactate isomerase (EC 5.4.99.3, 1.1.1.86), encoded by 889238.3.1392.peg. MetaNetX MNXR74397.
- (R)-2,3-Dihydroxy-3-methylbutanoate + NADP+ <-> 2-Oxo-3-hydroxyisovalerate + H+ + NADPH in the cytosol. ketol-acid reductoisomerase (2,3-dihydroxy-3-methylbutanoate) (EC 1.1.1.86), encoded by 889238.3.1392.peg. MetaNetX MNXR74267.
- (R)-2,3-Dihydroxy-3-methylbutanoate + NADP+ <-> (S)-2-Acetolactate + H+ + NADPH in the cytosol. ketol-acid reductoisomerase (2,3-dihydroxy-3-methylbutanoate) (EC 1.1.1.86), encoded by 889238.3.1392.peg. MetaNetX MNXR69294.
- 3-Carboxy-2-hydroxy-4-methylpentanoate + NAD+ <-> 3-Carboxy-4-methyl-2-oxopentanoate + H+ + NADH in the cytosol. 3-isopropylmalate dehydrogenase (EC 1.1.1.85), encoded by 889238.3.868.peg. MetaNetX MNXR3132.
- 3-Carboxy-4-methyl-2-oxopentanoate + H+ -> 4-methyl-2-oxopentanoate + CO2 in the cytosol. 2-Oxo-4-methyl-3-carboxypentanoate decarboxylation (EC 1.1.1.85), no gene assigned. MetaNetX MNXR3962.
- 3-Carboxy-2-hydroxy-4-methylpentanoate <-> 2-Isopropylmaleate + H2O in the cytosol. 3-isopropylmalate dehydratase (EC 4.2.1.33), encoded by 889238.3.866_16.peg or 889238.3.867_15.peg. MetaNetX MNXR3134.
- 2-Isopropylmaleate + H2O <-> 3-Carboxy-3-hydroxy-4-methylpentanoate in the cytosol. 2-isopropylmalate hydratase (EC 4.2.1.33), encoded by 889238.3.866_16.peg or 889238.3.867_15.peg. MetaNetX MNXR3133.